Organism: Homo sapiens
Category: Metabolic

## Summary
A triglyceride (TG, triacylglycerol, TAG, or triacylglyceride) is an ester derived from glycerol and three fatty acids. Triglycerides are the main constituents of body fat in humans and other animals, as well as vegetable fat. They are also present in the blood to enable the bidirectional transference of adipose fat and blood glucose from the liver, and are a major component of human skin oils. (Wikipedia) De novo biosynthesis of triglycerides is also known as the phosphatidic acid pathway, and it is mainly associated with the liver and adipose tissue. All membrane-localized enzymes are coloured dark green in the image. First, dihydroxyacetone phosphate (or glycerone phosphate) from glycolysis is used by the cytosolic enzyme glycerol-3-phosphate dehydrogenase [NAD(+)] to synthesize sn-glycerol 3-phosphate. Second, the mitochondrial outer membrane enzyme glycerol-3-phosphate acyltransferase esterifies an acyl-group to the sn-1 position of sn-glycerol 3-phosphate to form 1-acyl-sn-glycerol 3-phosphate (lysophosphatidic acid or LPA). The next three steps are localized to the endoplasmic reticulum membrane. The enzyme 1-acyl-sn-glycerol-3-phosphate acyltransferase converts LPA into phosphatidic acid (1,2-diacyl-sn-glycerol 3-phosphate) by esterifying an acyl-group to the sn-2 position of the glycerol backbone. Next, magnesium-dependent phosphatidate phosphatase catalyzes the conversion of phosphatidic acid into diacylglycerol. Last, the enzyme diacylglycerol O-acyltransferase synthesizes triacylglycerol from diacylglycerol and a fatty acyl-CoA.

## Proteins
Glycerol-3-phosphate acyltransferase 1, mitochondrial (GPAM, Q9HCL2); Glycerol-3-phosphate dehydrogenase [NAD(+)], cytoplasmic (GPD1, P21695); 1-acyl-sn-glycerol-3-phosphate acyltransferase alpha (AGPAT1, Q99943); Diacylglycerol O-acyltransferase 1 (DGAT1, O75907); Phosphatidate phosphatase LPIN1 (LPIN1, Q14693)

## Metabolites
Coenzyme A; DG(19:0/i-21:0/0:0); Dihydroxyacetone phosphate; Glycerol 3-phosphate; Hydrogen Ion; Isododecanoyl-CoA; Isoheneicosanoyl-CoA; LPA(19:0/0:0); NAD; NADH; Nonadecanoyl-CoA; PA(19:0/i-21:0); Phosphate; TG(19:0/i-21:0/i-12:0); Water

## Steps
1. NADH + Dihydroxyacetone phosphate + Hydrogen Ion => NAD + Glycerol 3-phosphate; enzyme: Glycerol-3-phosphate dehydrogenase [NAD(+)], cytoplasmic (GPD1)
2. Nonadecanoyl-CoA + Glycerol 3-phosphate => Coenzyme A + LPA(19:0/0:0); enzyme: Glycerol-3-phosphate acyltransferase 1, mitochondrial (GPAM)
3. Isoheneicosanoyl-CoA + LPA(19:0/0:0) => Coenzyme A + PA(19:0/i-21:0); enzyme: 1-acyl-sn-glycerol-3-phosphate acyltransferase alpha (AGPAT1)
4. Water + PA(19:0/i-21:0) => DG(19:0/i-21:0/0:0) + Phosphate; enzyme: Phosphatidate phosphatase LPIN1 (LPIN1)
5. DG(19:0/i-21:0/0:0) + Isododecanoyl-CoA => Coenzyme A + TG(19:0/i-21:0/i-12:0); enzyme: Diacylglycerol O-acyltransferase 1 (DGAT1)

## Linked pathways
Glycolysis via Dihydroxyacetone phosphate

## References
PMID 18238778, PMID 21873652, PMID 16214399, PMID 8944226, PMID 24549054, PMID 7772607, PMID 14702039, PMID 17974005

Pathway: De Novo Triacylglycerol Biosynthesis TG(19:0/i-21:0/i-12:0) (SMP0033531, PW034433)